AGORA2 Escherichia coli KTE193: genome-scale metabolic model of Escherichia coli KTE193 (version 2.01)
AGORA2 reconstructs the metabolism of human-associated microbes: drafts from KBase/ModelSEED refined with the DEMETER pipeline (Heinken et al. 2023, PMID 36658342).

The model has 3590 reactions, 3116 metabolites and 1403 genes. Metabolites by compartment: cytosol 2002, extracellular space 557, periplasm 557.

Subsystems (reactions, genes):
- Transport, periplasmatic: 1149, 0
- Exchange/demand reaction: 577, 117
- Glycerophospholipid metabolism: 205, 72
- Drug metabolism: 183, 3
- Fatty acid synthesis: 132, 13
- Nucleotide interconversion: 86, 73
- Arginine and proline metabolism: 44, 62
- Reactions with no subsystem: 41, 23
- Cell wall biosynthesis: 39, 37
- Xenobiotics metabolism: 38, 44
- Glycolysis/gluconeogenesis: 36, 63
- Phenylalanine metabolism: 33, 39
- Pentose phosphate pathway: 33, 43
- Valine, leucine, and isoleucine metabolism: 32, 36
- Pyruvate metabolism: 32, 61
- Methionine and cysteine metabolism: 30, 42
- Lipopolysaccharide biosynthesis: 30, 29
- Ubiquinone and other terpenoid-quinone biosynthesis: 29, 18
- Folate metabolism: 29, 33
- Fructose and mannose metabolism: 29, 57
- Citric acid cycle: 26, 39
- Starch and sucrose metabolism: 25, 31
- Pentose and glucuronate interconversions: 24, 43
- Flavonoid, isoflavonoid, and polyphenol metabolism: 23, 21
- Glycine, serine, alanine, and threonine metabolism: 23, 41
- Pyrimidine synthesis: 23, 21
- Lysine metabolism: 21, 24
- Fatty acid oxidation: 21, 23
- Vitamin B12 metabolism: 21, 16
- Glyoxylate and dicarboxylate metabolism: 20, 41
- Terpenoid backbone biosynthesis: 20, 17
- Biotin metabolism: 19, 13
- NAD metabolism: 19, 26
- Propanoate metabolism: 18, 33
- Tryptophan metabolism: 18, 26
- Peptide metabolism: 18, 10
- Tyrosine metabolism: 17, 29
- Purine catabolism: 17, 22
- Miscellaneous: 17, 31
- Aminosugar metabolism: 17, 36
- Histidine metabolism: 17, 20
- Pyrimidine catabolism: 16, 18
- Vitamin B2 metabolism: 15, 18
- Thiamine metabolism: 15, 22
- Vitamin B6 metabolism: 14, 19
- Sulfur metabolism: 14, 21
- Alanine and aspartate metabolism: 14, 20
- CoA synthesis: 13, 12
- Purine synthesis: 13, 14
- Glutathione metabolism: 12, 23
- Glutamate metabolism: 12, 23
- Galactose metabolism: 12, 18
- Sphingolipid metabolism: 10, 7
- Urea cycle: 9, 17
- Heme synthesis: 9, 11
- Inositol phosphate metabolism: 9, 9
- Butanoate metabolism: 8, 7
- Beta-alanine metabolism: 8, 18
- Ascorbate and aldarate metabolism: 7, 10
- Nitrogen metabolism: 7, 6
- Aminobenzoate degradation: 6, 7
- Bile acid metabolism: 6, 2
- Nucleotide sugar metabolism: 6, 10
- N-glycan degradation: 6, 6
- Others: 6, 8
- Plant polysaccharide degradation: 5, 4
- O-glycan degradation: 5, 2
- Naphthalene degradation: 5, 3
- Unassigned: 5, 9
- Steroid metabolism: 4, 6
- Nucleotide salvage pathway: 4, 6
- Phenylpropanoid biosynthesis: 4, 2
- Cholesterol metabolism: 4, 4
- Squalene and cholesterol synthesis: 4, 8
- Geraniol degradation: 4, 11
- Vitamin A metabolism: 4, 9
- Fluorobenzoate degradation: 3, 1
- Benzoate degradation: 3, 2
- Methane metabolism: 3, 3
- Tetrahydrobiopterin metabolism: 3, 2
- Fatty acid biosynthesis: 3, 2
- Taurine and hypotaurine metabolism: 3, 7
- ROS detoxification: 3, 10
- Polycyclic aromatic hydrocarbon degradation: 2, 1
- Zeatin biosynthesis: 2, 2
- Toluene degradation: 2, 3
- Atrazine degradation: 2, 2
- Oxidative phosphorylation: 2, 3
- Biosynthesis of siderophore group nonribosomal peptides: 2, 3
- Primary amine metabolism: 2, 2
- Diterpenoid biosynthesis: 2, 1
- tRNA Charging: 2, 3
- Bile acid synthesis: 2, 8
- Histone phosphorylation: 2, 5
- Limonene and pinene degradation: 2, 3
- CoA catabolism: 2, 3
- Isoquinoline alkaloid biosynthesis: 2, 2
- Selenoamino acid metabolism: 2, 4
- Carbon fixation pathways in prokaryotes: 1, 4
- Glycine, serine and threonine metabolism: 1, 1
- Ether lipid metabolism: 1, 1
- Transport, extracellular: 1, 0
- C5-branched dibasic acid metabolism: 1, 2
- Nicotine degradation: 1, 1
- Heparan sulfate degradation: 1, 1
- Glycosphingolipid metabolism: 1, 2
- Arachidonic acid metabolism: 1, 2
- D-Arginine and D-ornithine metabolism: 1, 2
- Cyanoamino acid metabolism: 1, 3
- Lipoate metabolism: 1, 2
- Carbon fixation in photosynthetic organisms: 1, 1